KBase model GCF_000007805.1: Valine, leucine and isoleucine degradation
Organism: Pseudomonas syringae pv. tomato str. DC3000
12 reactions and 15 genes.
The model file names no subsystems; reactions are grouped by the subsystem or pathway that their identifiers have in BiGG, VMH, KEGG or MetaCyc, so a group may be only a fragment of its pathway.

1. (2S,3S)-3-hydroxy-2-methylbutanoyl-CoA:NAD+ oxidoreductase, EC 1.1.1.178, 1.1.1.35
   NAD + 2-methyl-3-hydroxy-butyryl-CoA ⇌ NADH + H+ + 2-Methylacetoacetyl-CoA  (cytosol)
   Genes: fadB [PSPTO_3517]
   KEGG R04203

2. acetyl-CoA:propanoyl-CoA 2-C-acetyltransferase, EC 2.3.1.16, 2.3.1.9
   Acetyl-CoA + Propionyl-CoA ⇌ CoA + 2-Methylacetoacetyl-CoA  (cytosol)
   Genes: PSPTO_RS05050 [PSPTO_0957] and PSPTO_RS03915 [PSPTO_0744] and PSPTO_RS15190 [PSPTO_2940] and fadA [PSPTO_3516] and PSPTO_RS16350 [PSPTO_3164]
   KEGG R00927

3. (S)-3-Hydroxy-3-methylglutaryl-CoA hydro-lyase (trans-3-methylglutaconyl-CoA-forming), EC 4.2.1.18
   HMG-CoA ⇌ H2O + 3-Methylglutaconyl-CoA  (cytosol)
   Genes: PSPTO_RS14150 [PSPTO_2737]
   KEGG R02085

4. 3-Methylcrotonoyl-CoA:carbon-dioxide ligase (ADP-forming), EC 6.4.1.4
   ATP + H2CO3 + Dimethylacryloyl-CoA ⇌ ADP + Phosphate + H+ + 3-Methylglutaconyl-CoA  (cytosol)
   Genes: PSPTO_RS14145 [PSPTO_2736] or PSPTO_RS14155 [PSPTO_2738]
   KEGG R04138

5. L-Isoleucine:2-oxoglutarate aminotransferase, EC 2.6.1.42
   2-Oxoglutarate + L-Isoleucine ⇌ L-Glutamate + 3MOP  (cytosol)
   Genes: PSPTO_RS07010 [PSPTO_1332]
   KEGG R02199

6. L-Valine:2-oxoglutarate aminotransferase, EC 2.6.1.42, 2.6.1.6
   2-Oxoglutarate + L-Valine ⇌ L-Glutamate + 3-Methyl-2-oxobutanoate  (cytosol)
   Genes: PSPTO_RS07010 [PSPTO_1332]
   KEGG R01214

7. L-Leucine:2-oxoglutarate aminotransferase, EC 2.6.1.42, 2.6.1.6, 2.6.1.67
   2-Oxoglutarate + L-Leucine ⇌ L-Glutamate + 4MOP  (cytosol)
   Genes: PSPTO_RS07010 [PSPTO_1332]
   KEGG R01090

8. (S)-3-Hydroxyisobutyryl-CoA hydro-lyase, EC 4.2.1.17
   H2O + Methacrylyl-CoA ⇌ (S)-3-Hydroxyisobutyryl-CoA  (cytosol)
   Genes: PSPTO_RS16345 [PSPTO_3163] or fadB [PSPTO_3517]
   KEGG R04224

9. (S)-3-Hydroxyisobutyryl-CoA hydrolase, EC 3.1.2.4
   H2O + (S)-3-Hydroxyisobutyryl-CoA → CoA + H+ + 3-Hydroxyisobutyrate  (cytosol)
   Genes: PSPTO_RS19150 [PSPTO_3705]
   KEGG R05064

10. (2S,3S)-3-Hydroxy-2-methylbutanoyl-CoA hydro-liase, EC 4.2.1.17
   2-methyl-3-hydroxy-butyryl-CoA ⇌ H2O + Tiglyl-CoA  (cytosol)
   Genes: fadB [PSPTO_3517]
   KEGG R04204

11. 3-Methylbutanoyl-CoA:(acceptor) 2,3-oxidoreductase, EC 1.3.8.4, 1.3.99.10, 1.3.99.3
   FADH2 + Dimethylacryloyl-CoA → FAD + H+ + Isovaleryl-CoA  (cytosol)
   Genes: PSPTO_RS14160 [PSPTO_2739]
   KEGG R04095

12. L-Alanine:3-oxopropanoate aminotransferase, EC 2.6.1.18
   L-Alanine + 3-Oxo-2-methylpropanoate ⇌ Pyruvate + L-3-Amino-isobutyrate  (cytosol)
   Genes: aptA [PSPTO_0774] and PSPTO_RS27425 [PSPTO_5308]
   KEGG R04187